Glutathione metabolism in Lactobacillus helveticus (strain H10)
Subsystem of Path2Models BMID000000142342, a genome-scale metabolic model of Lactobacillus helveticus (strain H10). It holds 6 reactions and 6 genes.
The model assigns no subsystems; reactions are grouped by the KEGG pathway of their KEGG reaction, so a group may be only a fragment of its pathway. Arrows are two-way because the pipeline did not curate directions.

- H(+) + 6-O-phosphono-D-glucono-1,5-lactone + NADPH <-> NADP(+) + beta-D-glucose 6-phosphate(2-) in the intracellular. D-glucose-6-phosphate:NADP+ 1-oxidoreductase (EC 1.1.1.49), encoded by LBHH_0393.
- CO(2) + D-ribulose 5-phosphate(2-) + NADPH <-> 6-phosphonatooxy-D-gluconate + NADP(+) in the intracellular. 6-phospho-D-gluconate:NADP+ 2-oxidoreductase (decarboxylating) (EC 1.1.1.-, 1.1.1.44), encoded by LBHH_2029.
- H(+) + glutathione disulfide(2-) + NADPH <-> NADP(+) + 2 glutathione in the intracellular. glutathione:NADP+ oxidoreductase (EC 1.6.4.2, 1.8.1.7), encoded by LBHH_0942.
- H(+) + L-ornithinium(1+) <-> putrescine + CO(2) in the intracellular. L-ornithine carboxy-lyase (putrescine-forming) (EC 4.1.1.17), encoded by LBHH_1113 or LBHH_1734.
- H2O + R-S-Cysteinylglycine <-> S-alkyl-L-cysteine + glycine in the intracellular. R04951 (EC 3.4.11.1, 3.4.11.2, 3.4.11.23, 3.4.13.-), encoded by LBHH_1867.
- H2O + L-cysteinylglycine <-> glycine + L-cysteine zwitterion in the intracellular. L-cysteinylglycine dipeptidase (EC 3.4.11.1, 3.4.11.2, 3.4.11.23, 3.4.13.-, 3.4.13.18, 3.4.13.3), encoded by LBHH_1867.